GCF_000008545.1_ASM854v1 (knightmare0227/DuoMet): Exchange and demand reactions
Organism: an organism or community that the file does not name
168 reactions.

Boundary reactions, extracellular space, both ways: N 2 methyl 3 5 dinitrophenyl 4 methyl 3 5 dinitroaniline; 2 methyl butanoic acid; 2-Phosphoglycolate; N N bis 3 5 dinitrotolyl amine; 4-Aminobutanoate; 4-Hydroxy-benzyl alcohol; Trans 4 Hydroxy L proline; 5'-deoxyribose; 5-Methylthio-5-deoxy-D-ribulose 1-phosphate; L-alanine-D-glutamate-meso-2,6-diaminoheptanedioate-D-alanine; L-alanine-D-glutamate-meso-2,6-diaminoheptanedioate; L-alanine-L-glutamate; Alpha L Arabinan; 4-aminobenzoate-glutamate; Acetaldehyde; N-Acetylneuraminate; R Acetoin; Adenine; Ala L asp L; Ala L glu L; L-Alanine; Allantoin; N-Acetyl-D-glucosamine(anhydrous)N-Acetylmuramic acid; D Arabinose; L-Arabinose; Alpha-L-Arabinan (3 subunits); L-Arginine; L-Asparagine; Arsenite; Arsenate; L-Aspartate; Biotin; Benzoate; Calcium; Cellulose (n=4 repeating units); Cellulose (n=6 repeating units); Cellobiose; Cys Gly; Choline; Choline sulfate; Chloride; CO2; Co2+; L-Carnitine; Creatinine; Copper; L-Cysteine; Cytidine; Diacetylchitobiose; Deoxyribose; Ethanolamine; Ethanesulfonate; Formaldehyde; Fe2+; Iron (Fe3+); Ferrypyoverdine P putida KT2440 specific; Folate; Formamide; L-Fucose; Sn-Glycero-3-phosphocholine; Sn-Glycero-3-phosphoethanolamine; Beta D-Galactose; D-Galactose; Galactomannan(n=4 repeat units mannose, alpha-1,4 man); Galactomannan(n=6 repeat units mannose, alpha-1,4 man); Glycolaldehyde; D-Glucose; Alpha D-glucose; Glucomannan (n=4 repeat units, glc beta-1,4 man); Glucomannan (n=6 repeat units, glc beta-1,4 man); D-Glucuronate; L-Glutamine; L-Glutamate; Beta-1,3/1,4-glucan (Barley, n=4, Glc beta1->3,4 Glc); Beta-1,3/1,4-glucan (Barley, n=6, Glc beta1->3,4 Glc); Gly asn L; Gly asp L; Glycine; Gly glu L; Gly pro L C7H12N2O3; D-Glyceraldehyde; Glycine betaine; Glycerol 3-phosphate; Glycerol; Glycolate; Reduced glutathione; Guanine; Hydrogen; H2O; Hydrogen sulfide; H+; Hydroxylamine; Bicarbonate; L-Histidine; Hypoxanthine; L-Isoleucine; Indole; Myo-Inositol; Isobutyric acid; Potassium; Lactose; L-Leucine; Laminaribiose; L-Lysine; Maltose; Maltoheptaose; Maltohexaose; Maltotriose; Maltotetraose; 2(alpha-D-Mannosyl-6-phosphate)-D-glycerate; D-Mannose; Mannobiose (beta-1,4); Mannotriose (beta-1,4); Mannotetraose; Melibiose; Met L ala L C8H16N2O3S; D-Methionine; L-Methionine; Magnesium; Manganese; Ammonium; Nitrate; O2; Octadecenoate (n-C18:1); Ornithine; Phenylacetaldehyde; Phenylethyl alcohol; Phenethylamine; L-Phenylalanine; Protoheme; Phosphate; Propanoyl phosphate; L-Proline; Proline-histidine-glutamine tripeptide; Putrescine; Pyoverdine P putida specific; Raffinose; D-Ribose; Riboflavin C17H20N4O6; L-Rhamnose; D-Sorbitol; Selenate; L-Serine; Serine-glutamine-glycine tripeptide; Selenite; Sulfate; Spermidine; Succinate; Sucrose; Thiamin.

Boundary reactions, extracellular space, both ways: L-Threonine; 2 4 6 Trinitrotoluene; Trehalose; L-Tryptophan; Thiosulfate; L-Tyrosine; Undecaprenyl diphosphate; Undecaprenyl phosphate; Uracil; Urea; L-Valine; Vanillate; Xylotriose; D-Xylose; Xylan (4 backbone units, 1 glcur side chain); Xylan (8 backbone units, 2 glcur side chain); Xylobiose; Zinc.